AGORA2 Klebsiella pneumoniae subsp pneumoniae DSM 30104: Alanine and aspartate metabolism
Organism: Klebsiella pneumoniae subsp pneumoniae DSM 30104
14 reactions and 27 genes.
Reactions are grouped by the subsystem they have in other AGORA2 strains.

reaction | equation | compartment | EC | gene rule | PMID
AGTi: Alanine glyoxylate aminotransferase (irreversible) | L-alanine + glyoxylate -> Glycine + Pyruvate | cytoplasm | 2.6.1.44 | UUU_RS07545 and UUU_RS07545 | -
ALAR: Alanine Racemase | L-alanine <-> D-alanine | cytoplasm | 5.1.1.1 | UUU_RS06365 or WP_004146616.1 or UUU_RS13085 or WP_002910887.1 | -
ALAALA: D-alanine--D-alanine ligase (EC 6.3.2.4) | 2 D-alanine + ATP -> ADP + D-Alanyl-D-alanine + H+ + phosphate | cytoplasm | 6.3.2.4 | - | -
DAAD: D-Amino acid dehydrogenase | D-alanine + FAD + H2O -> FADH2 + Ammonium + Pyruvate | cytoplasm | 1.4.99.1 | UUU_RS0120500 or UUU_RS06685 | -
NACASPAH: N-Acetyl-L-Aspartate Amidohydrolase | N-acetyl-L-aspartate(2-) + H2O -> Acetate + L-aspartate | cytoplasm | 3.5.1.15 | UUU_RS0117895 or WP_002898927.1 | -
ARGSS: Argininosuccinate Synthase | L-aspartate + ATP + L-citrulline -> AMP + N(omega)-(L-Arginino)succinate + H+ + Diphosphate | cytoplasm | 6.3.4.5 | UUU_RS02855 or WP_004144895.1 | -
ARGSL: Argininosuccinate Lyase | N(omega)-(L-Arginino)succinate <-> L-arginine + Fumarate | cytoplasm | 4.3.2.1 | WP_004146283.1 or UUU_RS01105 | -
ASNS1: Asparagine Synthase (Glutamine-Hydrolysing) | L-aspartate + ATP + L-glutamine + H2O -> AMP + L-asparagine + L-glutamate + H+ + Diphosphate | cytoplasm | 6.3.5.4 | UUU_RS10125 | -
ASPNH4L: L Aspartate ammonia ligase ADP forming | L-aspartate + ATP + Ammonium <-> ADP + L-asparagine + H+ + phosphate | cytoplasm | - | UUU_RS03260 | -
HAGAT: L-Asparagine:hydroxylamine gamma-aspartyltransferase | L-asparagine + H+ + Hydroxylamine <-> L-Aspartylhydroxamate + Ammonium | cytoplasm | - | WP_004147414.1 or WP_002894943.1 | -
r0127: L-Asparagine Amidohydrolase / Cyanoamino Acid Metabolism / Nitrogen Metabolism Ec:3.5.1.1 Ec:3.5.1.38 | L-asparagine + H2O -> L-aspartate + Ammonium | cytoplasm | 3.5.1.38 | UUU_RS08790 or WP_004892909.1 | -
ASNS2: asparagine synthetase | L-aspartate + ATP + Ammonium -> AMP + L-asparagine + H+ + Diphosphate | cytoplasm | 6.3.1.1 | UUU_RS01375 | -
ASPT: L-aspartase | L-aspartate -> Fumarate + Ammonium | cytoplasm | 4.3.1.1 | UUU_RS12850 or WP_002885424.1 | -
ASPTA: Aspartate Transaminase | 2-Oxoglutarate + L-aspartate <-> L-glutamate + Oxaloacetate | cytoplasm | 2.6.1.1 | UUU_RS08335 or UUU_RS10910 or UUU_RS10510 or UUU_RS10515 or UUU_RS09405 | -